Galactose metabolism - Mycoplasmoides gallisepticum S6
KEGG pathway mgz00052
Organism: Mycoplasmoides gallisepticum S6 (Prokaryotes > Bacteria > Mycoplasmatota > Mycoplasmoides)
Genes are placed on KEGG's reference pathway by orthology. The organism may not use every step.
Class: Metabolism > Carbohydrate metabolism

[Reactions]
* D-Tagatose 6-phosphate <=> D-Tagatose 1,6-bisphosphate. D-Tagatose 6-phosphate + ATP <=> D-Tagatose 1,6-bisphosphate + ADP (R03236, EC 2.7.1.11). Catalysed by 6-phosphofructokinase 1: pfkA (GCW_02725).
* D-Tagatose 6-phosphate <=> D-Tagatose 1,6-bisphosphate. CTP + D-Tagatose 6-phosphate <=> CDP + D-Tagatose 1,6-bisphosphate (R03237, EC 2.7.1.11). Catalysed by 6-phosphofructokinase 1: pfkA.
* D-Tagatose 6-phosphate <=> D-Tagatose 1,6-bisphosphate. UTP + D-Tagatose 6-phosphate <=> UDP + D-Tagatose 1,6-bisphosphate (R03238, EC 2.7.1.11). Catalysed by 6-phosphofructokinase 1: pfkA.
* D-Tagatose 6-phosphate <=> D-Tagatose 1,6-bisphosphate. ITP + D-Tagatose 6-phosphate <=> IDP + D-Tagatose 1,6-bisphosphate (R03239, EC 2.7.1.11). Catalysed by 6-phosphofructokinase 1: pfkA.
